One carbon pool by folate in an organism or community that the file does not name
Subsystem of model_spneumoniaeR6 (BioSystemsUM/biomeneco), a genome-scale metabolic model of an organism or community that the file does not name. It holds 13 reactions and 8 genes.

1. 5,10-Methylenetetrahydrofolate+Glycine+H2O=>Tetrahydrofolate+L-Serine, EC 2.1.2.1
   H2O + 5,10-Methylenetetrahydrofolate + Glycine -> Tetrahydrofolate + L-Serine  (inlasmic)
   Genes: glyA

2. Tetrahydrofolate+Formate+ATP=>ADP+Orthophosphate+10-Formyltetrahydrofolate, EC 6.3.4.3
   Formate + Tetrahydrofolate + ATP -> Orthophosphate + ADP + 10-Formyltetrahydrofolate  (inlasmic)
   Genes: fhs

3. 10-Formyltetrahydrofolate+1-(5'-Phosphoribosyl)-5-amino-4-imidazolecarboxamide=>Tetrahydrofolate+1-(5'-Phosphoribosyl)-5-formamido-4-imidazolecarboxamide, EC 2.1.2.3
   10-Formyltetrahydrofolate + 1-(5'-Phosphoribosyl)-5-amino-4-imidazolecarboxamide -> Tetrahydrofolate + 1-(5'-Phosphoribosyl)-5-formamido-4-imidazolecarboxamide  (inlasmic)
   Genes: purH

4. 10-Formyltetrahydrofolate+5'-Phosphoribosylglycinamide=>Tetrahydrofolate+5'-Phosphoribosyl-N-formylglycinamide, EC 2.1.2.2
   5'-Phosphoribosylglycinamide + 10-Formyltetrahydrofolate -> Tetrahydrofolate + 5'-Phosphoribosyl-N-formylglycinamide  (inlasmic)
   Genes: purN

5. 5,10-Methenyltetrahydrofolate+H2O<=>10-Formyltetrahydrofolate+H+, EC 3.5.4.9
   H2O + 5,10-Methenyltetrahydrofolate <-> H+ + 10-Formyltetrahydrofolate  (inlasmic)
   Genes: folD

6. dUMP+5,10-Methylenetetrahydrofolate=>Dihydrofolate+dTMP, EC 2.1.1.45
   5,10-Methylenetetrahydrofolate + dUMP -> dTMP + Dihydrofolate  (inlasmic)
   Genes: thyA

7. Dihydrofolate+NADPH+H+=>Tetrahydrofolate+NADP+, EC 1.5.1.3
   H+ + Dihydrofolate + NADPH -> Tetrahydrofolate + NADP+  (inlasmic)
   Genes: dfr

8. Dihydrofolate+NADH+H+=>Tetrahydrofolate+NAD+, EC 1.5.1.3
   NADH + H+ + Dihydrofolate -> Tetrahydrofolate + NAD+  (inlasmic)
   Genes: dfr

9. 5,10-Methylenetetrahydrofolate+NADP+<=>5,10-Methenyltetrahydrofolate+NADPH, EC 1.5.1.5
   NADP+ + 5,10-Methylenetetrahydrofolate <-> 5,10-Methenyltetrahydrofolate + NADPH  (inlasmic)
   Genes: fhs or folD

10. Folate+2NADH+2H+=>Tetrahydrofolate+2NAD+, EC 1.5.1.3
   2 NADH + Folate + 2 H+ -> Tetrahydrofolate + 2 NAD+  (inlasmic)
   Genes: dfr

11. 5,10-Methylenetetrahydrofolate+NADPH+H+=>5-Methyltetrahydrofolate+NADP+, EC 1.5.1.20
   H+ + 5,10-Methylenetetrahydrofolate + NADPH -> NADP+ + 5-Methyltetrahydrofolate  (inlasmic)
   Genes: metF

12. 5-Methyltetrahydrofolate+L-Homocysteine=>Tetrahydrofolate+L-Methionine, EC 2.1.1.13
   L-Homocysteine + 5-Methyltetrahydrofolate -> Tetrahydrofolate + L-Methionine  (inlasmic)

13. 5,10-Methylenetetrahydrofolate+NADH+H+=>5-Methyltetrahydrofolate+NAD+, EC 1.5.1.20
   NADH + H+ + 5,10-Methylenetetrahydrofolate -> 5-Methyltetrahydrofolate + NAD+  (inlasmic)
   Genes: metF